One subsystem of Salinibacter ruber DSM 13855 (ModelSEED/ProjectNotebooks), a genome-scale metabolic model of Salinibacter ruber DSM 13855: 18 reactions and 5 genes.
The model file names no subsystems; reactions are grouped by the subsystem or pathway that their identifiers have in BiGG, VMH, KEGG or MetaCyc, so a group may be only a fragment of its pathway.

reaction | equation | compartment | EC | gene rule | PMID
(S)-3-Hydroxydodecanoyl-CoA hydro-lyase | (S)-3-Hydroxydodecanoyl-CoA ⇌ H2O + (2E)-Dodecenoyl-CoA | cytosol | 4.2.1.17, 4.2.1.74 | peg_1393 or peg_1376 | -
(S)-3-Hydroxytetradecanoyl-CoA:NAD+ oxidoreductase | (S)-3-Hydroxytetradecanoyl-CoA + NAD ⇌ NADH + 3-Oxotetradecanoyl-CoA + H+ | cytosol | 1.1.1.211, 1.1.1.35 | peg_1376 | -
Lauroyl-CoA:acetyl-CoA C-acyltransferase | Acetyl-CoA + Lauroyl-CoA ⇌ CoA + 3-Oxotetradecanoyl-CoA | cytosol | 2.3.1.16 | peg_1131 or peg_1460 or peg_1377 | -
(S)-Hydroxyhexanoyl-CoA hydro-lyase | (S)-Hydroxyhexanoyl-CoA ⇌ H2O + (2E)-Hexenoyl-CoA | cytosol | 4.2.1.-, 4.2.1.17, 4.2.1.74 | peg_1393 or peg_1376 | -
(S)-3-Hydroxyhexadecanoyl-CoA hydro-lyase | (S)-3-Hydroxyhexadecanoyl-CoA ⇌ H2O + (2E)-Hexadecenoyl-CoA | cytosol | 4.2.1.17, 4.2.1.74 | peg_1393 or peg_1376 | -
(S)-Hydroxydecanoyl-CoA:NAD+ oxidoreductase | (S)-Hydroxydecanoyl-CoA + NAD ⇌ NADH + H+ + 3-Oxodecanoyl-CoA | cytosol | 1.1.1.211, 1.1.1.35 | peg_1376 | -
Octanoyl-CoA:acetyl-CoA C-acyltransferase | Acetyl-CoA + Octanoyl-CoA ⇌ CoA + 3-Oxodecanoyl-CoA | cytosol | 2.3.1.16 | peg_1131 or peg_1460 or peg_1377 | -
Decanoyl-CoA:acetyl-CoA C-acyltransferase | Decanoyl-CoA + Acetyl-CoA ⇌ CoA + 3-Oxododecanoyl-CoA | cytosol | 2.3.1.16 | peg_1131 or peg_1460 or peg_1377 | -
(S)-3-Hydroxydodecanoyl-CoA:NAD+ oxidoreductase | (S)-3-Hydroxydodecanoyl-CoA + NAD ⇌ 3-Oxododecanoyl-CoA + NADH + H+ | cytosol | 1.1.1.211, 1.1.1.35 | peg_1376 | -
(S)-3-Hydroxytetradecanoyl-CoA hydro-lyase | (S)-3-Hydroxytetradecanoyl-CoA ⇌ H2O + (2E)-Tetradecenoyl-CoA | cytosol | 4.2.1.17, 4.2.1.74 | peg_1393 or peg_1376 | -
Hexanoyl-CoA:acetyl-CoA C-acyltransferase | Hexanoyl-CoA + Acetyl-CoA ⇌ CoA + 3-Oxooctanoyl-CoA | cytosol | 2.3.1.16 | peg_1131 or peg_1460 or peg_1377 | -
(S)-Hydroxyoctanoyl-CoA:NAD+ oxidoreductase | (S)-Hydroxyoctanoyl-CoA + NAD ⇌ NADH + H+ + 3-Oxooctanoyl-CoA | cytosol | 1.1.1.211, 1.1.1.35 | peg_1376 | -
(S)-Hydroxyoctanoyl-CoA hydro-lyase | (S)-Hydroxyoctanoyl-CoA ⇌ H2O + (2E)-Octenoyl-CoA | cytosol | 4.2.1.17, 4.2.1.74 | peg_1393 or peg_1376 | -
(S)-Hydroxydecanoyl-CoA hydro-lyase | (S)-Hydroxydecanoyl-CoA ⇌ H2O + (2E)-Decenoyl-CoA | cytosol | 4.2.1.17, 4.2.1.74 | peg_1393 or peg_1376 | -
(S)-Hydroxyhexanoyl-CoA:NAD+ oxidoreductase | (S)-Hydroxyhexanoyl-CoA + NAD ⇌ 3-Oxohexanoyl-CoA + NADH + H+ | cytosol | 1.1.1.211, 1.1.1.35 | peg_1376 | -
Acetyl-CoA:acetyl-CoA C-acetyltransferase | Butyryl-CoA + Acetyl-CoA ⇌ CoA + 3-Oxohexanoyl-CoA | cytosol | 2.3.1.16, 2.3.1.9 | peg_1131 or peg_1460 or peg_1377 | -
(S)-3-Hydroxyhexadecanoyl-CoA:NAD+ oxidoreductase | (S)-3-Hydroxyhexadecanoyl-CoA + NAD ⇌ NADH + 3-Oxopalmitoyl-CoA + H+ | cytosol | 1.1.1.211, 1.1.1.35 | peg_1376 | -
myristoyl-CoA:acetylCoA C-myristoyltransferase | Myristoyl-CoA + Acetyl-CoA ⇌ CoA + 3-Oxopalmitoyl-CoA | cytosol | 2.3.1.155, 2.3.1.16 | peg_1131 or peg_1460 or peg_1377 | -

Subsystem: Fatty acid elongation